SRR9275559.asm1 (Gibbons-Lab/2021_microbiome_course_data): Purine metabolism
Organism: an organism or community that the file does not name
12 reactions and 9 genes.
The model file names no subsystems; reactions are grouped by the subsystem or pathway that their identifiers have in BiGG, VMH, KEGG or MetaCyc, so a group may be only a fragment of its pathway.

1. DGTP:pyruvate 2-O-phosphotransferase, cytosol (AGPOP), EC 2.7.1.40
   DGDP + H+ + Phosphoenolpyruvate => DGTP + Pyruvate  (cytosol)
   Genes: k141_58_9

2. ANTDR
   ATP + Reduced FMN => DATP + FMN C17H19N4O9P + H2O  (cytosol)
   Genes: k141_38_5

3. AP3S
   ADP + ATP + 4 H+ => P1,P3-Bis(5-adenosyl) triphosphate + Diphosphate  (cytosol)
   Genes: k141_28_21

4. TPHAP
   H2O + P1,P3-Bis(5-adenosyl) triphosphate => ADP + AMP + 5 H+  (cytosol)

5. ATAH_1
   Allantoate + H2O <=> (-)-Ureidoglycolate + Urea  (cytosol)

6. Deoxyguanosine kinase (DGNSK), EC 2.7.1.113, 2.7.1.145, 2.7.1.74
   ATP + Deoxyguanosine => ADP + DGMP + H+  (cytosol)
   Genes: k141_31_54

7. GDPDPKE
   ATP + GTP + 6 H+ => AMP + PppGpp  (cytosol)
   Genes: k141_4_22 or k141_60_15

8. GDTPR
   H2O + PppGpp => 8 H+ + Phosphate + Guanosine 3',5'-bis(diphosphate)  (cytosol)
   Genes: k141_4_22 or k141_58_39

9. PPGPPDPE
   H2O + PppGpp => GTP + 7 H+ + Diphosphate  (cytosol)
   Genes: k141_60_15

10. Ribosylpyrimidine nucleosidase (GNNUC), EC 3.2.2.1, 3.2.2.8
   Guanosine + H2O => Guanine + D-Ribose  (cytosol)
   Genes: k141_24_42 or k141_67_18

11. RNTR2_2
   Reduced FMN + GTP => DGTP + FMN C17H19N4O9P + H2O  (cytosol)
   Genes: k141_38_5

12. DATP:pyruvate O2-phosphotransferase Purine metabolism EC:2.7.1.40 (r0280)
   DADP + H+ + Phosphoenolpyruvate => DATP + Pyruvate  (cytosol)
   Genes: k141_58_9

Genes: k141_58_9, k141_38_5, k141_28_21, k141_31_54, k141_4_22, k141_60_15, k141_58_39, k141_24_42, k141_67_18